Selenocompound metabolism in Methanococcus maripaludis X1
Subsystem of Path2Models BMID000000141136, a genome-scale metabolic model of Methanococcus maripaludis X1. It holds 8 reactions and 9 genes.
The model assigns no subsystems; reactions are grouped by the KEGG pathway of their KEGG reaction, so a group may be only a fragment of its pathway. Arrows are two-way because the pipeline did not curate directions.

reaction | equation | compartment | EC | gene rule | PMID
Hydrogen selenide:NADP+ oxidoreductase | 2 H(+) + 3 H2O + 3 NADP(+) + hydrogen selenide ⇌ 5 H(+) + selenous acid + 3 NADPH | intracellular | 1.8.1.2, 1.8.1.9 | trxR | -
ATP:selenide, water phosphotransferase | H2O + ATP + hydrogen selenide ⇌ H(+) + selenophosphate + AMP + phosphate | intracellular | 2.7.9.3 | selD or MetaCyc_GH1C_1045_MONOMER | -
selenophosphate:O-phospho-L-seryl-tRNA(Sec) selenium transferase | selenophosphate + H2O + O-Phosphoseryl-tRNA(Sec) ⇌ 2 phosphate + L-selenocysteinyl-tRNA(Sec) | intracellular | 2.9.1.2 | spcS | -
selenophosphate:L-seryl-tRNASec selenium transferase | H(+) + phosphate + L-selenocysteinyl-tRNA(Sec) ⇌ selenophosphate + L-seryl-tRNA(Sec) | intracellular | 2.9.1.1 | GYY_RS00025 or MetaCyc_GH1C_5_MONOMER | -
L-seryl-tRNA(Sec) kinase | ATP + L-seryl-tRNA(Sec) ⇌ O-Phosphoseryl-tRNA(Sec) + ADP | intracellular | 2.7.1.164 | pstK | -
Selenomethionine:tRNAMet ligase (AMP-forming) | diphosphate(3-) + AMP + Sem-tRNA(Met) ⇌ L-selenomethionine + ATP + tRNA(Met) | intracellular | 6.1.1.10 | metG | -
5-methyltetrahydropteroyltri-L-glutamate:L-selenohomocysteine Se-methyltransferase | 5 H(+) + L-selenomethionine + tetrahydropteroyltri-L-glutamate(4-) ⇌ 5 H(+) + selenohomocysteine + 5-methyltetrahydropteroyltri-L-glutamate(4-) | intracellular | 2.1.1.13, 2.1.1.14 | GYY_RS02125 | -
methaneselenol:NADP+ oxidoreductase | 2 H2O + 2 NADP(+) + methylselenol ⇌ 2 H(+) + Methylselenic acid + 2 NADPH | intracellular | 1.8.1.9 | trxR | -

Genes: trxR, selD, MetaCyc_GH1C_1045_MONOMER, metG, pstK, spcS, GYY_RS00025, MetaCyc_GH1C_5_MONOMER, GYY_RS02125